Nitrogen cycle - Mycolicibacterium grossiae
KEGG pathway mgro01310
Organism: Mycolicibacterium grossiae (Prokaryotes > Bacteria > Actinomycetota > Mycolicibacterium)
The steps and any description are KEGG's general ones. This genome's genes are matched to them by orthology.
Only part of this genome's gene assignments is listed here.
Class: Pathway map

This map is essentially the same as map00910 Nitrogen metabolism, but an emphasis here is how chemical compounds are transformed as a biogeochemical cycle and how different microorganisms are involved in specific transformation processes represented by KEGG module M numbers. They include: nitrogen fixation of converting atmospheric nitrogen to ammonia by diazotrophs, such as Rhizobium and Klebsiella, nitrification or oxidation of ammonia to nitrite and nitrate by denitrifying bacteria, such as Nitrosospira, denitrification or reduction of nitrate ultimately to molecular nitrogen by denitrifying bacteria, such as Pseudomonas, dissimilatory nitrate reduction from nitrate to ammonia by many bacteria including Enterobacteria, and annamox or anaerobic ammonium oxidation for conversion of nitrite and ammonium ion directly to molecular nitrogen by certain Planctomycetota. In the nitrogen cycle, eukaryotes are involved only in the energy-consuming assimilatory nitrate reduction. More details of organism groups responsible for each transformation step can be viewed from Taxonomy mapping.

Reactions:
* Nitrite => Ammonia. Ammonia + 3 NAD+ + 2 H2O <=> Nitrite + 3 NADH + 3 H+ (R00787, EC 1.7.1.15, 1.7.1.4). Catalysed by nitrite reductase (NADH) large subunit: nirB (FZ046_08120); nitrite reductase (NADH) small subunit: nirD (FZ046_08125); nitrite reductase [NAD(P)H] small subunit: FZ046_21965; nitrite reductase [NAD(P)H] large subunit: FZ046_21960.
